Isoquinoline alkaloid biosynthesis in Rhizobium etli (strain CIAT 652)
Subsystem of Path2Models BMID000000142010, a genome-scale metabolic model of Rhizobium etli (strain CIAT 652). It holds 3 reactions and 10 genes.
The model assigns no subsystems; reactions are grouped by the KEGG pathway of their KEGG reaction, so a group may be only a fragment of its pathway. Arrows are two-way because the pipeline did not curate directions.

1. 4-(2-Aminoethyl)-1,2-benzenediol:oxygen oxidoreductase(deaminating)(flavin-containing), EC 1.4.3.21, 1.4.3.4, 1.4.3.6, 1.4.9.2
   H2O + dopamine + dioxygen <-> 3,4-dihydroxyphenylacetaldehyde + NH4(+) + hydrogen peroxide  (intracellular)
   Genes: RHECIAT_PA0000322 or MetaCyc_GH4T_6110_MONOMER

2. L-Tyrosine:oxygen oxidoreductase (deaminating), EC 1.4.3.2
   H(+) + H2O + dioxygen + L-tyrosine zwitterion <-> H(+) + NH4(+) + 3-(4-hydroxyphenyl)pyruvate + hydrogen peroxide  (intracellular)
   Genes: RHECIAT_CH0001429 or RHECIAT_CH0003154 or RHECIAT_CH0004081 or RHECIAT_CH0004298 or RHECIAT_PB0000278 or RHECIAT_PC0000466 or RHECIAT_PC0000620

3. L-tyrosine:2-oxoglutarate aminotransferase, EC 2.6.1.1, 2.6.1.5, 2.6.1.57, 2.6.1.9
   2-oxoglutarate + L-tyrosine zwitterion <-> 3-(4-hydroxyphenyl)pyruvate + L-glutamate  (intracellular)
   Genes: RHECIAT_CH0003154 or RHECIAT_PC0000620 or RHECIAT_CH0001429 or RHECIAT_CH0004081 or RHECIAT_CH0004298 or RHECIAT_PB0000278 or RHECIAT_PC0000466 or MetaCyc_GH4T_4884_MONOMER